Biosynthesis of nucleotide sugars - Sphingomonas sp. NBWT7
KEGG pathway spnw01250
Organism: Sphingomonas sp. NBWT7
Genes are placed on KEGG's reference pathway by orthology. The organism may not use every step.
Only part of this genome's gene assignments is listed here.
Class: Pathway map

## UDP-GlcNAc biosynthesis, prokaryotes, Fru-6P => UDP-GlcNAc (module M00909, complete in this genome)
1) D-Fructose 6-phosphate => D-Glucosamine 6-phosphate. Reaction R00768.
2) D-Glucosamine 6-phosphate => alpha-D-Glucosamine 1-phosphate. Reaction R02060.
3) alpha-D-Glucosamine 1-phosphate => N-Acetyl-alpha-D-glucosamine 1-phosphate. Acetyl-CoA + alpha-D-Glucosamine 1-phosphate <=> CoA + N-Acetyl-alpha-D-glucosamine 1-phosphate (R05332, EC 2.3.1.157). Catalysed by bifunctional UDP-N-acetylglucosamine pyrophosphorylase / glucosamine-1-phosphate N-acetyltransferase: glmU (F1C10_05260).
4) N-Acetyl-alpha-D-glucosamine 1-phosphate => UDP-N-acetyl-alpha-D-glucosamine. UTP + N-Acetyl-alpha-D-glucosamine 1-phosphate <=> Diphosphate + UDP-N-acetyl-alpha-D-glucosamine (R00416, EC 2.7.7.23). Catalysed by bifunctional UDP-N-acetylglucosamine pyrophosphorylase / glucosamine-1-phosphate N-acetyltransferase: glmU.

## Further reactions
GDP-mannose => GDP-4-dehydro-6-deoxy-D-mannose. GDP-mannose <=> GDP-4-dehydro-6-deoxy-D-mannose + H2O (R00888, EC 4.2.1.47). Catalysed by GDPmannose 4,6-dehydratase: gmd (F1C10_11200).
UDP-glucose <=> UDP-alpha-D-galactose (R00291, EC 5.1.3.2). Catalysed by UDP-glucose 4-epimerase: galE (F1C10_09565).

## Modules complete in this genome
UDP-GlcNAc biosynthesis, prokaryotes, Fru-6P => UDP-GlcNAc (M00909)
UDP-MurNAc biosynthesis, Fru-6P => UDP-MurNAc (M00995)
